1196190.3 (emmamglass/PATHGENN): Nitrotoluene degradation
Organism: Listeria monocytogenes serotype 1/2a str. 10-1047
3 reactions and 1 gene.
The model file names no subsystems; reactions are grouped by the subsystem or pathway that their identifiers have in BiGG, VMH, KEGG or MetaCyc, so a group may be only a fragment of its pathway.
Identifiers like bbro:BAU06_06350 are KEGG genes, often of other species, which seem to stand in for this genome's matching genes.

- Trinitrotoluene + 2 NADPH + 2 H+ <=> 4-Hydroxylamino-2,6-dinitrotoluene + H2O + 2 NADP in the cytosol. rxn07804 (EC 1.-.-.-), encoded by bbro:BAU06_06350.
- 2 NADH + 2 H+ + Trinitrotoluene <=> H2O + 2 NAD + 4-Hydroxylamino-2,6-dinitrotoluene in the cytosol. rxn07807 (EC 1.-.-.-), encoded by bbro:BAU06_06350.
- 2 NADH + 2 H+ + Trinitrotoluene <=> 2-Hydroxylamino-4,6-dinitrotoluene + H2O + 2 NAD in the cytosol. rxn07832 (EC 1.-.-.-), encoded by bbro:BAU06_06350.